One subsystem of File_S2 (pvilaca/metabolicmodels), a genome-scale metabolic model of Sinorhizobium meliloti 1021: 10 reactions and 7 genes.

reaction | equation | compartment | EC | gene rule | PMID
1-deoxy-D-xylulose 5-phosphate synthase | Glyceraldehyde 3-phosphate + H+ + Pyruvate => CO2 + 1-deoxy-D-xylulose 5-phosphate | cytosol | 2.2.1.7 | SMc00972 | -
1-deoxy-D-xylulose reductoisomerase | 1-deoxy-D-xylulose 5-phosphate + H+ + NADPH => 2-C-methyl-D-erythritol 4-phosphate + NADP+ | cytosol | 1.1.1.267 | SMc03105 | -
2-C-methyl-D-erythritol 4-phosphate cytidylyltransferase | 2-C-methyl-D-erythritol 4-phosphate + CTP + H+ => 4-(cytidine 5'-diphospho)-2-C-methyl-D-erythritol + Diphosphate | cytosol | 2.7.7.60 | SMc01040 | -
4-(cytidine 5'-diphospho)-2-C-methyl-D-erythritol kinase | 4-(cytidine 5'-diphospho)-2-C-methyl-D-erythritol + ATP => 2-phospho-4-(cytidine 5'-diphospho)-2-C-methyl-D-erythritol + ADP + H+ | cytosol | 2.7.1.148 | SMc00862 | -
2-C-methyl-D-erythritol 2,4-cyclodiphosphate synthase | 2-phospho-4-(cytidine 5'-diphospho)-2-C-methyl-D-erythritol => 2-C-methyl-D-erythritol 2,4-cyclodiphosphate + CMP | cytosol | 4.6.1.12 | SMc01040 | -
2C-methyl-D-erythritol 2,4 cyclodiphosphate dehydratase | 2-C-methyl-D-erythritol 2,4-cyclodiphosphate + H+ => 1-hydroxy-2-methyl-2-(E)-butenyl 4-diphosphate + H2O | cytosol | 1.17.7.1 | SMc03888 | -
1-hydroxy-2-methyl-2-(E)-butenyl 4-diphosphate reductase (ipdp) | H+ + 1-hydroxy-2-methyl-2-(E)-butenyl 4-diphosphate + NADH => H2O + Isopentenyl diphosphate + NAD+ | cytosol | 1.17.1.2 | SMc00016 | -
geranyltranstransferase | Geranyl diphosphate + Isopentenyl diphosphate => Farnesyl diphosphate + Diphosphate | cytosol | 2.5.1.10 | SMc03884 | -
dimethylallyltranstransferase | Dimethylallyl diphosphate + Isopentenyl diphosphate => Geranyl diphosphate + Diphosphate | cytosol | 2.5.1.1 | SMc03884 | -
1-hydroxy-2-methyl-2-(E)-butenyl 4-diphosphate reductase (dmpp) | H+ + 1-hydroxy-2-methyl-2-(E)-butenyl 4-diphosphate + NADH => Dimethylallyl diphosphate + H2O + NAD+ | cytosol | 1.17.1.2 | SMc00016 | -

Subsystem: Terpenoid Backbone Biosynthesis